Histidine metabolism in Longicatena caecimuris
Subsystem of 1796635.16 (emmamglass/ProbioticsAndWomensHealth), a genome-scale metabolic model of Longicatena caecimuris. It holds 11 reactions and 15 genes.
The model file names no subsystems; reactions are grouped by the subsystem or pathway that their identifiers have in BiGG, VMH, KEGG or MetaCyc, so a group may be only a fragment of its pathway.
Identifiers like erb:A4V01_08695 are KEGG genes, often of other species, which seem to stand in for this genome's matching genes.

1. Imidazole acetaldehyde:NAD+ oxidoreductase, EC 1.2.1.3
   Imidazole acetaldehyde + H2O + NAD <-> 4-Imidazoleacetate + NADH + 2 H+  (cytosol)
   Genes: erb:A4V01_08695

2. Phosphoribosyladenosine Triphosphate:Pyrophosphate Phosphoribosyltransferase, EC 2.4.2.17
   ATP + PRPP -> Phosphoribosyl-ATP + PPi + H+  (cytosol)
   Genes: ciu:G4D55_05750 or ciu:G4D55_05745

3. Phosphoribosyl-Atp Pyrophosphatase, EC 3.6.1.31
   H2O + Phosphoribosyl-ATP -> Phosphoribosyl-AMP + PPi + 2 H+  (cytosol)
   Genes: ciu:G4D55_05790

4. 1-(5-phospho-D-ribosyl)-AMP 1,6-hydrolase, EC 3.5.4.19
   H2O + Phosphoribosyl-AMP <-> phosphoribosylformiminoaicar-phosphate  (cytosol)
   Genes: ciu:G4D55_05785

5. 1-(5-Phosphoribosyl)-5-[(5-Phosphoribosylamino)Methylideneamino]Imidazole-4-Carboxamide Ketol-Isomerase, EC 5.3.1.16
   phosphoribosylformiminoaicar-phosphate <-> phosphoribulosylformimino-AICAR-phosphate  (cytosol)
   Genes: ciu:G4D55_05775

6. GLUTAMIDOTRANS-RXN, EC 2.4.2.-, 4.1.3.-, 4.3.2.10
   phosphoribulosylformimino-AICAR-phosphate + L-Glutamine -> D-erythro-imidazol-glycerol-phosphate + L-Glutamate + H+ + AICAR  (cytosol)
   Genes: ciu:G4D55_05770 or ciu:G4D55_05780

7. 5-Amino-2-oxopentanoate:2-oxoglutarate aminotransferase, EC 2.6.1.9
   imidazole acetol-phosphate + L-Glutamate <-> L-histidinol-phosphate + 2-Oxoglutarate  (cytosol)
   Genes: ciu:G4D55_05760

8. HISTIDPHOS-RXN, EC 3.1.3.15
   H2O + L-histidinol-phosphate -> L-Histidinol + Phosphate  (cytosol)
   Genes: aarg:Aargi30884_15090 or aarg:Aargi30884_02820 or ciu:G4D55_05210 or ciu:G4D55_00575

9. Histidinol dehydrogenase, EC 1.1.1.23
   NAD + L-Histidinol <-> NADH + H+ + L-Histidinal  (cytosol)
   Genes: ciu:G4D55_05755

10. Histidinal dehydrogenase, EC 1.1.1.23
   L-Histidinal + H2O + NAD <-> L-Histidine + NADH + 2 H+  (cytosol)
   Genes: ciu:G4D55_05755

11. D-erythro-1-(Imidazol-4-yl)glycerol 3-phosphate hydro-lyase, EC 4.2.1.19
   D-erythro-imidazol-glycerol-phosphate -> H2O + imidazole acetol-phosphate  (cytosol)
   Genes: ciu:G4D55_05765